Cardiolipin Biosynthesis CL(10:0/15:0/16:1(9Z)/23:1(9Z)) (SMP0004023, PW004821)

Organism: Saccharomyces cerevisiae
Category: Metabolite Pathway / Metabolic

Summary:
The biosynthesis of cardiolipin (CL) begins in the endoplasmic reticulum. Glycerone phosphate interacts with an NADPH resulting in the release of NADP and glycerol 3-phosphate. Glycerol 3-phosphate reacts with glycerol-3-phosphate O-acyltransferase resulting in the release of 1-acyl-sn-glycerol 3-phosphate (lysophosphatidic acid or LysoPA). The resulting compound reacts with an acyl-CoA via lysophosphatidate acyltransferase, resulting in the release of a phosphatidic acid (PA or 1,2-diacyl-sn-glycerol 3-phosphate). Phosphatidic acid is transported to the mitochondrial outer membrane. Once in, it gets transported into the mitochondrial inner membrane. The phosphatidic acid reacts with cytidine triphosphate through a phosphatidate cytidyltransferase resulting in the release of a CDP-diacylglycerol (CDP-DG). The resulting compound reacts with a glycerol 3-phosphate through a CDP-diacylglycerol-glycerol-3-phosphate 3-phosphatidyltransferase resulting in the release of cytidine monophosphate and phosphatidylglycerophosphate (PGP). PGP reacts with phosphatidylglycerophosphatase GEP4 resulting in the release of phosphatidylglycerol (PG). PG reacts with a CDP-DG through a cardiolipin synthase resulting in the release of CL and cytidine monophosphate. Cardiolipin remodelling begins with the removal of an acyl chain to form 1-monolysocardiolipin (1-MLCL) via the lipase Cld1p. This is followed by the enzyme Taz1p transferring an acyl chain from a phospholipid (e.g. phosphatidylcholine) to reform cardiolipin.

Reactions:
1. Hydrogen Ion + Glycerone phosphate + NADPH => NADP + Glycerol 3-phosphate
2. (2E)-Hexadecenoyl-CoA + Glycerol 3-phosphate => Coenzyme A + 1-palmitoylglycerol 3-phosphate; enzyme: Glycerol-3-phosphate O-acyltransferase (GPT2, SCT1)
3. Palmityl-CoA + 1-palmitoylglycerol 3-phosphate => Coenzyme A + PA(10:0/15:0); enzyme: oleoyl-CoA: lysophosphatidate acyltransferase (LOA1, ALE1, TGL4, SLC1, TGL5)
4. Transport: PA(10:0/15:0) [Endoplasmic Reticulum] => PA(10:0/15:0) [Mitochondrial Outer Membrane]; transporter: ERMES COMPLEX (MMM1, MDM12, MDM10, MDM34)
5. Transport: PA(10:0/15:0) [Mitochondrial Outer Membrane] => PA(10:0/15:0) [Inner Membrane]; transporter: Ups1/Mdm35p heterodimer (UPS1, MDM35)
6. PA(10:0/15:0) + Cytidine triphosphate + Hydrogen Ion => CDP-DG(10:0/15:0) + Pyrophosphate; enzyme: Phosphatidate cytidylyltransferase (CDS1, TAM41); EC 2.7.7.41
7. CDP-DG(10:0/15:0) + Glycerol 3-phosphate => Cytidine monophosphate + PGP(16:0/16:0) + Hydrogen Ion; enzyme: CDP-diacylglycerol--glycerol-3-phosphate 3-phosphatidyltransferase (PGS1); EC 2.7.8.5
8. Water + PGP(16:0/16:0) => PG(16:0/16:0) + Phosphate; enzyme: Phosphatidylglycerophosphatase GEP4, mitochondrial (GEP4); EC 3.1.3.27
9. PG(16:0/16:0) + CDP-DG(16:1(9Z)/23:1(9Z)) => Cytidine monophosphate + Hydrogen Ion + CL(10:0/15:0/16:1(9Z)/23:1(9Z)); enzyme: Cardiolipin synthase (CMP-forming) (CRD1); EC 2.7.8.41
10. CL(10:0/15:0/16:1(9Z)/23:1(9Z)) => CL(10:0/15:0/16:1(9Z)/23:1(9Z)) (the change is not specified)
11. CL(10:0/15:0/16:1(9Z)/23:1(9Z)) => 1-MLCL(0:0/16:0/16:0/16:0); enzyme: lipase Cldp1 (CENPK1137D_3078)
12. 1-MLCL(0:0/16:0/16:0/16:0) => 2-MLCL(16:0/16:0/16:0/0:0)
13. 2-MLCL(16:0/16:0/16:0/0:0) => 2-MLCL(16:0/16:0/16:0/0:0) (the change is not specified)
14. 2-MLCL(16:0/16:0/16:0/0:0) => CL(10:0/15:0/16:1(9Z)/23:1(9Z)); enzyme: transacylase Taz1p (CENPK1137D_1833)

Proteins:
Glycerol-3-phosphate O-acyltransferase 2 (GPT2, P36148); Glycerol-3-phosphate O-acyltransferase 1 (SCT1, P32784); acyl-CoA:lyso-phospholipid acyltransferase (ALE1, Q08548); Probable 1-acyl-sn-glycerol-3-phosphate acyltransferase (SLC1, P33333); Lipase 4 (TGL4, P36165); Lysophosphatidic acid:oleoyl-CoA acyltransferase 1 (LOA1, Q06508); Lipase 5 (TGL5, Q12043); CDP-diacylglycerol--glycerol-3-phosphate 3-phosphatidyltransferase (PGS1, P25578); Phosphatidate cytidylyltransferase, mitochondrial (TAM41, P53230); Phosphatidylglycerophosphatase GEP4, mitochondrial (GEP4, P38812); Protein UPS1, mitochondrial (UPS1, Q05776); Mitochondrial distribution and morphology protein 34 (MDM34, P53083); Phosphatidate cytidylyltransferase (CDS1, P38221); Mitochondrial distribution and morphology protein 35 (MDM35, O60200); Maintenance of mitochondrial morphology protein 1 (MMM1, P41800); Mitochondrial distribution and morphology protein 10 (MDM10, P18409); Mitochondrial distribution and morphology protein 12 (MDM12, Q92328); Cardiolipin synthase (CMP-forming) (CRD1, Q07560); lipase Cldp1 (CENPK1137D_3078, N1P9W4); transacylase Taz1p (CENPK1137D_1833, N1NWI7)

Metabolites:
(2E)-Hexadecenoyl-CoA; 1-MLCL(0:0/16:0/16:0/16:0); 1-palmitoylglycerol 3-phosphate; 2-MLCL(16:0/16:0/16:0/0:0); CDP-DG(10:0/15:0); CDP-DG(16:1(9Z)/23:1(9Z)); CL(10:0/15:0/16:1(9Z)/23:1(9Z)); Coenzyme A; Cytidine monophosphate; Cytidine triphosphate; Glycerol 3-phosphate; Glycerone phosphate; Hydrogen Ion; NADP; NADPH; PA(10:0/15:0); PG(16:0/16:0); PGP(16:0/16:0); Palmityl-CoA; Phosphate; Pyrophosphate; Water

References:
PMID 8196651, PMID 7961476, PMID 15210723, PMID 7476212, PMID 8789261, PMID 9169874, PMID 11544256, PMID 8196765, PMID 24374639, PMID 7608137, PMID 1332308, PMID 8972579, PMID 8203164